Pathway: Cysteine and methionine metabolism - Salmonella enterica subsp. enterica serovar Enteritidis EC20090135
KEGG pathway sena00270
Organism: Salmonella enterica subsp. enterica serovar Enteritidis EC20090135 (Prokaryotes > Bacteria > Enterobacteria > Salmonella)
The steps and any description are KEGG's general ones. This genome's genes are matched to them by orthology.
Class: Metabolism > Amino acid metabolism

Cysteine and methionine are sulfur-containing amino acids. Cysteine is synthesized from serine through different pathways in different organism groups. In bacteria and plants, cysteine is converted from serine (via acetylserine) by transfer of hydrogen sulfide. In animals, methionine-derived homocysteine is used as sulfur source and its condensation product with serine (cystathionine) is converted to cysteine. Cysteine is metabolized to pyruvate in multiple routes. Methionine is an essential amino acid, which animals cannot synthesize. In bacteria and plants, methionine is synthesized from aspartate. S-Adenosylmethionine (SAM), synthesized from methionine and ATP, is a methyl group donor in many important transfer reactions including DNA methylation for regulation of gene expression. SAM may also be used to regenerate methionine in the methionine salvage pathway.

Methionine biosynthesis, aspartate => homoserine => methionine (module M00017, complete in this genome)
(1) L-Aspartate => 4-Phospho-L-aspartate. ATP + L-Aspartate <=> ADP + 4-Phospho-L-aspartate (R00480, EC 2.7.2.4). Catalysed by aspartate kinase: AU38_20630; bifunctional aspartokinase / homoserine dehydrogenase 1: thrA (AU38_22485); bifunctional aspartokinase / homoserine dehydrogenase 2: metL (AU38_20110).
(2) 4-Phospho-L-aspartate => L-Aspartate 4-semialdehyde. L-Aspartate 4-semialdehyde + Orthophosphate + NADP+ <=> 4-Phospho-L-aspartate + NADPH + H+ (R02291, EC 1.2.1.11). Catalysed by aspartate-semialdehyde dehydrogenase: AU38_17160.
(3) L-Aspartate 4-semialdehyde <=> L-Homoserine. L-Homoserine + NAD+ <=> L-Aspartate 4-semialdehyde + NADH + H+ (R01773, EC 1.1.1.3). Catalysed by bifunctional aspartokinase / homoserine dehydrogenase 1: thrA; bifunctional aspartokinase / homoserine dehydrogenase 2: metL. Alternatively: L-Homoserine + NADP+ <=> L-Aspartate 4-semialdehyde + NADPH + H+ (R01775, EC 1.1.1.3). Catalysed by bifunctional aspartokinase / homoserine dehydrogenase 1: thrA; bifunctional aspartokinase / homoserine dehydrogenase 2: metL.
(4) L-Homoserine <=> O-Succinyl-L-homoserine. Succinyl-CoA + L-Homoserine <=> CoA + O-Succinyl-L-homoserine (R01777, EC 2.3.1.46). Catalysed by homoserine O-succinyltransferase/O-acetyltransferase: AU38_20530.
(5) O-Succinyl-L-homoserine => L-Cystathionine. O-Succinyl-L-homoserine + L-Cysteine <=> L-Cystathionine + Succinate (R03260, EC 2.5.1.48). Catalysed by cystathionine gamma-synthase: AU38_20105.
(6) From the product of step 3: L-Homoserine => O-Phospho-L-homoserine. ATP + L-Homoserine <=> ADP + O-Phospho-L-homoserine (R01771, EC 2.7.1.39). Catalysed by homoserine kinase: AU38_23190.
(7) O-Phospho-L-homoserine => L-Cystathionine. Reaction R13363. No gene is listed for this step.
(8) L-Cystathionine => L-Homocysteine. L-Cystathionine + H2O <=> L-Homocysteine + Ammonia + Pyruvate (R01286, EC 4.4.1.13). Catalysed by cysteine-S-conjugate beta-lyase: AU38_15275; cysteine-S-conjugate beta-lyase: AU38_07735.
(9) L-Homocysteine => L-Methionine. 5-Methyltetrahydrofolate + L-Homocysteine <=> Tetrahydrofolate + L-Methionine (R00946, EC 2.1.1.13). Catalysed by 5-methyltetrahydrofolate--homocysteine methyltransferase: metH (AU38_20560). Alternatively: 5-Methyltetrahydropteroyltri-L-glutamate + L-Homocysteine <=> Tetrahydropteroyltri-L-glutamate + L-Methionine (R04405, EC 2.1.1.14). Catalysed by 5-methyltetrahydropteroyltriglutamate--homocysteine methyltransferase: AU38_19435.

Cysteine biosynthesis, serine => cysteine (module M00021, complete in this genome)
(1) L-Serine <=> O-Acetyl-L-serine. L-Serine + Acetyl-CoA <=> O-Acetyl-L-serine + CoA (R00586, EC 2.3.1.30). Catalysed by serine O-acetyltransferase: cysE (AU38_17985).
(2) O-Acetyl-L-serine + Hydrogen sulfide => L-Cysteine. O-Acetyl-L-serine + Hydrogen sulfide <=> L-Cysteine + Acetate (R00897, EC 2.5.1.47). Catalysed by cysteine synthase: AU38_02245, AU38_12230.

Cysteine biosynthesis, methionine => cysteine (module M00609, partly present)
(1) L-Methionine => S-Adenosyl-L-methionine. Orthophosphate + Diphosphate + S-Adenosyl-L-methionine <=> ATP + L-Methionine + H2O (R00177, EC 2.5.1.6). Catalysed by S-adenosylmethionine synthetase: AU38_14905.
(2) S-Adenosyl-L-methionine => S-Adenosyl-L-homocysteine. Reaction R10404. No gene is listed for this step.
(3) S-Adenosyl-L-homocysteine => S-Ribosyl-L-homocysteine. S-Adenosyl-L-homocysteine + H2O <=> S-Ribosyl-L-homocysteine + Adenine (R00194, EC 3.2.2.9). Catalysed by adenosylhomocysteine nucleosidase: AU38_01055.
(4) S-Ribosyl-L-homocysteine => L-Homocysteine. S-Ribosyl-L-homocysteine <=> (S)-4,5-Dihydroxypentane-2,3-dione + L-Homocysteine (R01291, EC 4.4.1.21). Catalysed by S-ribosylhomocysteine lyase: AU38_13505.
(5) L-Homocysteine => L-Cystathionine. Reaction R10305. No gene is listed for this step.
(6) L-Cystathionine <=> L-Cysteine. Reaction R01001. No gene is listed for this step.

Further reactions
  S-Adenosyl-L-methionine => S-Adenosylmethioninamine. S-Adenosyl-L-methionine + H+ <=> S-Adenosylmethioninamine + CO2 (R00178, EC 4.1.1.50). Catalysed by S-adenosylmethionine decarboxylase: AU38_00845.
  S-Adenosylmethioninamine => 5'-Methylthioadenosine. S-Adenosylmethioninamine + Putrescine <=> 5'-Methylthioadenosine + Spermidine (R01920, EC 2.5.1.16). Catalysed by spermidine synthase: AU38_00850.
  5'-Methylthioadenosine => 5-Methylthio-D-ribose. 5'-Methylthioadenosine + H2O <=> Adenine + 5-Methylthio-D-ribose (R01401, EC 3.2.2.9). Catalysed by adenosylhomocysteine nucleosidase: AU38_01055.
  5'-Methylthioadenosine => S-Methyl-5-thio-D-ribose 1-phosphate. 5'-Methylthioadenosine + Orthophosphate <=> Adenine + S-Methyl-5-thio-D-ribose 1-phosphate (R01402, EC 2.4.2.28). Catalysed by purine-nucleoside/S-methyl-5'-thioadenosine phosphorylase / adenosine deaminase: AU38_13105.
  4-Methylthio-2-oxobutanoic acid => L-Methionine. 4-Methylthio-2-oxobutanoic acid + L-Glutamate <=> L-Methionine + 2-Oxoglutarate (R07396, EC 2.6.1.57). Catalysed by aromatic-amino-acid transaminase: AU38_20770.
  S-Adenosyl-L-methionine => S-Adenosyl-L-homocysteine. S-Adenosyl-L-methionine + DNA cytosine <=> S-Adenosyl-L-homocysteine + 5-Methylcytosine in DNA (R04858, EC 2.1.1.37). Catalysed by DNA (cytosine-5)-methyltransferase 1: AU38_05265.
  L-Homoserine => O-Acetyl-L-homoserine. Acetyl-CoA + L-Homoserine <=> CoA + O-Acetyl-L-homoserine (R01776, EC 2.3.1.31). Catalysed by homoserine O-succinyltransferase/O-acetyltransferase: AU38_20530.
  O-Acetyl-L-homoserine => L-Homocysteine. O-Acetyl-L-homoserine + Thiosulfate + Thioredoxin + H+ <=> L-Homocysteine + Sulfite + Thioredoxin disulfide + Acetate (R02026). Catalysed by cystathionine gamma-synthase: AU38_20105.
  O-Acetyl-L-homoserine => L-Cystathionine. O-Acetyl-L-homoserine + L-Cysteine <=> L-Cystathionine + Acetate (R03217, EC 2.5.1.48). Catalysed by cystathionine gamma-synthase: AU38_20105.
  O-Succinyl-L-homoserine => 2-Oxobutanoate. O-Succinyl-L-homoserine + H2O <=> 2-Oxobutanoate + Succinate + Ammonia (R00999, EC 2.5.1.48). Catalysed by cystathionine gamma-synthase: AU38_20105.
  2-Oxobutanoate <=> (S)-2-Aminobutanoate. (S)-2-Aminobutanoate + 2-Oxoglutarate <=> 2-Oxobutanoate + L-Glutamate (R10991, EC 2.6.1.42). Catalysed by branched-chain amino acid aminotransferase: AU38_19145.
  (S)-2-Aminobutanoate => gamma-L-Glutamyl-L-2-aminobutyrate. ATP + L-Glutamate + (S)-2-Aminobutanoate <=> ADP + Orthophosphate + gamma-L-Glutamyl-L-2-aminobutyrate (R10993, EC 6.3.2.2). Catalysed by glutamate---cysteine ligase: AU38_13510.
  gamma-L-Glutamyl-L-2-aminobutyrate => Ophthalmate. ATP + gamma-L-Glutamyl-L-2-aminobutyrate + Glycine <=> ADP + Orthophosphate + Ophthalmate (R10994, EC 6.3.2.3). Catalysed by glutathione synthase: AU38_14930.
  O-Succinyl-L-homoserine => L-Homocysteine. O-Succinyl-L-homoserine + Hydrogen sulfide <=> L-Homocysteine + Succinate (R01288, EC 2.5.1.48). Catalysed by cystathionine gamma-synthase: AU38_20105.
  L-Cysteine <=> Pyruvate. L-Cysteine + H2O <=> Hydrogen sulfide + Pyruvate + Ammonia (R00782, EC 4.4.1.13). Catalysed by cysteine-S-conjugate beta-lyase: AU38_15275; cysteine-S-conjugate beta-lyase: AU38_07735.
  3-Sulfino-L-alanine => 3-Sulfinylpyruvate. 3-Sulfino-L-alanine + 2-Oxoglutarate <=> 3-Sulfinylpyruvate + L-Glutamate (R02619, EC 2.6.1.1). Catalysed by aspartate aminotransferase: AU38_04675.
  Mercaptopyruvate => Pyruvate. Mercaptopyruvate + Thioredoxin <=> Hydrogen sulfide + Pyruvate + Thioredoxin disulfide (R03105, EC 2.8.1.2). Catalysed by thiosulfate/3-mercaptopyruvate sulfurtransferase: sseA (AU38_12735).
  L-Cysteine <=> Mercaptopyruvate. L-Cysteine + 2-Oxoglutarate <=> Mercaptopyruvate + Glutamate (R00896, EC 2.6.1.1). Catalysed by aspartate aminotransferase: AU38_04675.
  L-Cysteate <=> 3-Sulfopyruvate. L-Cysteate + 2-Oxoglutarate <=> 3-Sulfopyruvate + L-Glutamate (R02433, EC 2.6.1.1). Catalysed by aspartate aminotransferase: AU38_04675.
  L-Cysteine <=> D-Cysteine (R00903, EC 5.1.1.10). Catalysed by amino-acid racemase: AU38_14520.
  D-Cysteine => Pyruvate. D-Cysteine + H2O <=> Hydrogen sulfide + Ammonia + Pyruvate (R01874, EC 4.4.1.15). Catalysed by D-cysteine desulfhydrase: AU38_05455.
  L-Cystine => Thiocysteine. L-Cystine + H2O <=> Pyruvate + Ammonia + Thiocysteine (R02408, EC 4.4.1.13). Catalysed by cysteine-S-conjugate beta-lyase: AU38_15275; cysteine-S-conjugate beta-lyase: AU38_07735.
  L-Serine => Dehydroalanine. L-Serine <=> Dehydroalanine + H2O (R00590, EC 4.3.1.17). Catalysed by L-serine dehydratase: AU38_06225, AU38_11065, AU38_14295, AU38_15690.
  O-Phospho-L-serine <=> 3-Phosphonooxypyruvate. O-Phospho-L-serine + 2-Oxoglutarate <=> 3-Phosphonooxypyruvate + L-Glutamate (R04173, EC 2.6.1.52). Catalysed by phosphoserine aminotransferase: AU38_04570.
  3-Phosphonooxypyruvate <=> 3-Phospho-D-glycerate. 3-Phospho-D-glycerate + NAD+ <=> 3-Phosphonooxypyruvate + NADH + H+ (R01513, EC 1.1.1.95). Catalysed by D-3-phosphoglycerate dehydrogenase / 2-oxoglutarate reductase: AU38_14765.
  O-Phospho-L-serine => L-Cysteine. O-Phospho-L-serine + Hydrogen sulfide <=> L-Cysteine + Orthophosphate (R07274, EC 2.5.1.47). Catalysed by cysteine synthase: AU38_02245, AU38_12230.
  O-Acetyl-L-serine => S-Sulfo-L-cysteine. O-Acetyl-L-serine + Thiosulfate <=> S-Sulfo-L-cysteine + Acetate (R03132, EC 2.5.1.144). Catalysed by S-sulfo-L-cysteine synthase (O-acetyl-L-serine-dependent): cysM (AU38_12285).
  L-Methionine S-oxide => L-Methionine. L-Methionine + Thioredoxin disulfide + H2O <=> L-Methionine S-oxide + Thioredoxin (R02025, EC 1.8.4.14). Catalysed by L-methionine (R)-S-oxide reductase: AU38_06125.
  (2R)-3-Sulfolactate <=> 3-Sulfopyruvate. (2R)-3-Sulfolactate + NAD+ <=> 3-Sulfopyruvate + NADH + H+ (R07136, EC 1.1.1.37). Catalysed by malate dehydrogenase: AU38_16265.

Compounds on the reference map, across all species
S-Adenosyl-L-methionine; S-Adenosyl-L-homocysteine; Pyruvate; L-Alanine; L-Aspartate; Glutathione; Sulfate; L-Serine; L-Methionine; Sulfite; L-Cysteine; 2-Oxobutanoate; L-Homocysteine; 5'-Methylthioadenosine; 3-Phospho-D-glycerate; L-Homoserine; Hydrogen sulfide; Methanethiol; L-Aspartate 4-semialdehyde; L-Cystine; L-Cysteate; 3-Sulfino-L-alanine; D-Cysteine; Mercaptopyruvate; O-Acetyl-L-serine; O-Phospho-L-serine; O-Acetyl-L-homoserine; O-Phospho-L-homoserine; O-Succinyl-L-homoserine; S-Adenosylmethioninamine; 4-Methylthio-2-oxobutanoic acid; 1-Aminocyclopropane-1-carboxylate; L-Homocystine; Thiocysteine; Dehydroalanine; L-Cystathionine; (S)-2-Aminobutanoate; L-Methionine S-oxide; 4-Phospho-L-aspartate; 5-Methylthio-D-ribose; N-Formylmethionine; 3-Phosphonooxypyruvate; S-Inosyl-L-homocysteine; S-Ribosyl-L-homocysteine; S-Methyl-5-thio-D-ribose 1-phosphate; S-Methyl-5-thio-D-ribulose 1-phosphate; Nicotianamine; Aminoacyl-L-methionine; S-Glutathionyl-L-cysteine; 3-Sulfinylpyruvate; 3-Sulfopyruvate; 3-Mercaptolactate; S-Sulfo-L-cysteine; Ethylene; 3-(Methylthio)propanoate; Sulfur dioxide; 1-Deoxy-D-xylulose 5-phosphate; HSO3-; (S)-3-Sulfolactate; (2R)-3-Sulfolactate; 1,2-Dihydroxy-5-(methylthio)pent-1-en-3-one; 2,3-Diketo-5-methylthiopentyl-1-phosphate; 2-Hydroxy-3-keto-5-methylthiopentenyl-1-phosphate; N-Acyl-L-homoserine lactone; 5'-S-Methyl-5'-thioinosine; gamma-L-Glutamyl-L-2-aminobutyrate; Ophthalmate; S-Methyl-1-thio-D-xylulose 5-phosphate

Modules complete in this genome
  Cysteine biosynthesis, serine => cysteine (M00021)
  Methionine biosynthesis, aspartate => homoserine => methionine (M00017)

Related pathways
  Glycolysis / Gluconeogenesis; Alanine, aspartate and glutamate metabolism; Glycine, serine and threonine metabolism; Valine, leucine and isoleucine biosynthesis; Taurine and hypotaurine metabolism; Glutathione metabolism; Pyruvate metabolism; Propanoate metabolism; Pantothenate and CoA biosynthesis; Terpenoid backbone biosynthesis; Sulfur metabolism
